Pathway: Carbon metabolism - Bacillus spizizenii TU-B-10
KEGG pathway bst01200
Organism: Bacillus spizizenii TU-B-10 (Prokaryotes > Bacteria > Bacilli > Bacillus)
Derived from the reference map by orthology, which does not show that the pathway is active here.
Class: Pathway map

Carbon metabolism is the most basic aspect of life. This map presents an overall view of central carbon metabolism, where the number of carbons is shown for each compound denoted by a circle, excluding a cofactor (CoA, CoM, THF, or THMPT) that is replaced by an asterisk. The map contains carbon utilization pathways of glycolysis (map00010), pentose phosphate pathway (map00030), and citrate cycle (map00020), and six known carbon fixation pathways (map00710 and map00720) as well as some pathways of methane metabolism (map00680). The six carbon fixation pathways are: (1) reductive pentose phosphate cycle (Calvin cycle) in plants and cyanobacteria that perform oxygenic photosynthesis, (2) reductive citrate cycle in photosynthetic green sulfur bacteria and some chemolithoautotrophs, (3) 3-hydroxypropionate bi-cycle in photosynthetic green nonsulfur bacteria, two variants of 4-hydroxybutyrate pathways in Crenarchaeota called (4) hydroxypropionate-hydroxybutyrate cycle and (5) dicarboxylate-hydroxybutyrate cycle, and (6) reductive acetyl-CoA pathway in methanogenic bacteria.

## Pentose phosphate pathway (Pentose phosphate cycle) (module M00004, complete in this genome)
(1) beta-D-Glucose 6-phosphate => D-Glucono-1,5-lactone 6-phosphate. beta-D-Glucose 6-phosphate + NADP+ <=> D-Glucono-1,5-lactone 6-phosphate + NADPH + H+ (R02736, EC 1.1.1.363, 1.1.1.49). Catalysed by glucose-6-phosphate 1-dehydrogenase: zwf (GYO_2630). Alternatively: beta-D-Glucose 6-phosphate + NAD+ <=> D-Glucono-1,5-lactone 6-phosphate + NADH + H+ (R10907, EC 1.1.1.363). Catalysed by glucose-6-phosphate 1-dehydrogenase: zwf.
(2) D-Glucono-1,5-lactone 6-phosphate => 6-Phospho-D-gluconate. D-Glucono-1,5-lactone 6-phosphate + H2O <=> 6-Phospho-D-gluconate (R02035, EC 3.1.1.31). Catalysed by 6-phosphogluconolactonase: GYO_1620.
(3) 6-Phospho-D-gluconate => D-Ribulose 5-phosphate. 6-Phospho-D-gluconate + NADP+ <=> D-Ribulose 5-phosphate + CO2 + NADPH + H+ (R01528, EC 1.1.1.44). Catalysed by 6-phosphogluconate dehydrogenase: GYO_2631, GYO_2843, GYO_4411. Alternatively: 6-Phospho-D-gluconate + NAD+ <=> D-Ribulose 5-phosphate + CO2 + NADH + H+ (R10221, EC 1.1.1.343). Catalysed by 6-phosphogluconate dehydrogenase: GYO_2631, GYO_2843, GYO_4411.
(4) D-Ribulose 5-phosphate <=> D-Xylulose 5-phosphate (R01529, EC 5.1.3.1). Catalysed by ribulose-phosphate 3-epimerase: rpe (GYO_1930).
(5) From the product of step 3: D-Ribulose 5-phosphate <=> D-Ribose 5-phosphate. D-Ribose 5-phosphate <=> D-Ribulose 5-phosphate (R01056, EC 5.3.1.6). Catalysed by ribose 5-phosphate isomerase B: rpiB (GYO_4067).
(6) D-Ribose 5-phosphate + D-Xylulose 5-phosphate <=> Sedoheptulose 7-phosphate + D-Glyceraldehyde 3-phosphate. Sedoheptulose 7-phosphate + D-Glyceraldehyde 3-phosphate <=> D-Ribose 5-phosphate + D-Xylulose 5-phosphate (R01641, EC 2.2.1.1). Catalysed by transketolase: tkt (GYO_2156).
(7) Sedoheptulose 7-phosphate + D-Glyceraldehyde 3-phosphate <=> D-Erythrose 4-phosphate + D-Fructose 6-phosphate (R08575, EC 2.2.1.2). Catalysed by transaldolase: talC (GYO_4089).
(8) D-Erythrose 4-phosphate + D-Xylulose 5-phosphate <=> D-Fructose 6-phosphate + D-Glyceraldehyde 3-phosphate. D-Fructose 6-phosphate + D-Glyceraldehyde 3-phosphate <=> D-Erythrose 4-phosphate + D-Xylulose 5-phosphate (R01067, EC 2.2.1.1). Catalysed by transketolase: tkt.
(9) D-Fructose 6-phosphate <=> alpha-D-Glucose 6-phosphate. alpha-D-Glucose 6-phosphate <=> D-Fructose 6-phosphate (R13199, EC 5.3.1.9). Catalysed by glucose-6-phosphate isomerase: pgi (GYO_3423).
(10) alpha-D-Glucose 6-phosphate <=> beta-D-Glucose 6-phosphate (R02739, EC 5.3.1.9). Catalysed by glucose-6-phosphate isomerase: pgi.

## Glycolysis (Embden-Meyerhof pathway), glucose => pyruvate (module M00001, complete in this genome)
(1) alpha-D-Glucose => alpha-D-Glucose 6-phosphate. ATP + alpha-D-Glucose <=> ADP + alpha-D-Glucose 6-phosphate (R01786, EC 2.7.1.2). Catalysed by glucokinase: GYO_2749.
(2) alpha-D-Glucose 6-phosphate <=> D-Fructose 6-phosphate. Reaction R13199 (pgi), as in step 9 of module M00004.
(3) D-Fructose 6-phosphate => D-Fructose 1,6-bisphosphate. ATP + D-Fructose 6-phosphate <=> ADP + D-Fructose 1,6-bisphosphate (R00756, EC 2.7.1.11). Catalysed by 6-phosphofructokinase 1: pfkA (GYO_3172).
(4) D-Fructose 1,6-bisphosphate <=> Glycerone phosphate + D-Glyceraldehyde 3-phosphate (R01068, EC 4.1.2.13). Catalysed by fructose-bisphosphate aldolase, class II: fba (GYO_4090).
(5) Glycerone phosphate <=> D-Glyceraldehyde 3-phosphate. D-Glyceraldehyde 3-phosphate <=> Glycerone phosphate (R01015, EC 5.3.1.1). Catalysed by triosephosphate isomerase (TIM): tpiA (GYO_3715).
(6) D-Glyceraldehyde 3-phosphate <=> 3-Phospho-D-glyceroyl phosphate. D-Glyceraldehyde 3-phosphate + Orthophosphate + NAD+ <=> 3-Phospho-D-glyceroyl phosphate + NADH + H+ (R01061, EC 1.2.1.12, 1.2.1.59). Catalysed by glyceraldehyde 3-phosphate dehydrogenase (phosphorylating): GYO_3718; glyceraldehyde-3-phosphate dehydrogenase (NAD(P)+) (phosphorylating): GYO_3152. Alternatively: D-Glyceraldehyde 3-phosphate + Orthophosphate + NADP+ <=> 3-Phospho-D-glyceroyl phosphate + NADPH + H+ (R01063, EC 1.2.1.59). Catalysed by glyceraldehyde-3-phosphate dehydrogenase (NAD(P)+) (phosphorylating): GYO_3152.
(7) 3-Phospho-D-glyceroyl phosphate <=> 3-Phospho-D-glycerate. ATP + 3-Phospho-D-glycerate <=> ADP + 3-Phospho-D-glyceroyl phosphate (R01512, EC 2.7.2.3). Catalysed by phosphoglycerate kinase: pgk (GYO_3716).
(8) 3-Phospho-D-glycerate <=> 2-Phospho-D-glycerate. 2-Phospho-D-glycerate <=> 3-Phospho-D-glycerate (R01518, EC 5.4.2.12). Catalysed by 2,3-bisphosphoglycerate-independent phosphoglycerate mutase: gpmI (GYO_3714).
(9) 2-Phospho-D-glycerate <=> Phosphoenolpyruvate. 2-Phospho-D-glycerate <=> Phosphoenolpyruvate + H2O (R00658, EC 4.2.1.11). Catalysed by enolase 1/2/3: eno (GYO_3713).
(10) Phosphoenolpyruvate => Pyruvate. ATP + Pyruvate <=> ADP + Phosphoenolpyruvate (R00200, EC 2.7.1.40). Catalysed by pyruvate kinase: pyk (GYO_3171).

## Citrate cycle (TCA cycle, Krebs cycle) (module M00009, complete in this genome)
(1) Acetyl-CoA + Oxaloacetate <=> Citrate. Citrate + CoA <=> Acetyl-CoA + H2O + Oxaloacetate (R00351, EC 2.3.3.1, 2.3.3.5). Catalysed by citrate synthase: GYO_1232, mmgD (GYO_2659); 2-methylcitrate synthase: GYO_3166.
(2) Citrate => Isocitrate. Citrate <=> cis-Aconitate + H2O (R01325, EC 4.2.1.3). Catalysed by aconitate hydratase: acnA (GYO_2168). Then: Isocitrate <=> cis-Aconitate + H2O (R01900, EC 4.2.1.3). Catalysed by aconitate hydratase: acnA. Alternatively: Citrate <=> Isocitrate (R01324, EC 4.2.1.3). Catalysed by aconitate hydratase: acnA.
(3) Isocitrate => 2-Oxoglutarate. Isocitrate + NADP+ <=> Oxalosuccinate + NADPH + H+ (R01899, EC 1.1.1.42). Catalysed by isocitrate dehydrogenase: icd (GYO_3165). Then: Oxalosuccinate <=> 2-Oxoglutarate + CO2 (R00268, EC 1.1.1.42). Catalysed by isocitrate dehydrogenase: icd. Alternatively: Isocitrate + NADP+ <=> 2-Oxoglutarate + CO2 + NADPH + H+ (R00267, EC 1.1.1.42). Catalysed by isocitrate dehydrogenase: icd.
(4) 2-Oxoglutarate + Enzyme N6-(lipoyl)lysine => [Dihydrolipoyllysine-residue succinyltransferase] S-succinyldihydrolipoyllysine. 2-Oxoglutarate + Thiamin diphosphate <=> 3-Carboxy-1-hydroxypropyl-ThPP + CO2 (R00621, EC 1.2.4.2). Catalysed by 2-oxoglutarate dehydrogenase E1 component: sucA (GYO_2339). Then: 3-Carboxy-1-hydroxypropyl-ThPP + Enzyme N6-(lipoyl)lysine <=> [Dihydrolipoyllysine-residue succinyltransferase] S-succinyldihydrolipoyllysine + Thiamin diphosphate (R03316, EC 1.2.4.2). Catalysed by 2-oxoglutarate dehydrogenase E1 component: sucA. Alternatively: 2-Oxoglutarate + Enzyme N6-(lipoyl)lysine <=> [Dihydrolipoyllysine-residue succinyltransferase] S-succinyldihydrolipoyllysine + CO2 (R01700, EC 1.2.4.2). Catalysed by 2-oxoglutarate dehydrogenase E1 component: sucA.
(5) [Dihydrolipoyllysine-residue succinyltransferase] S-succinyldihydrolipoyllysine => Succinyl-CoA + Enzyme N6-(dihydrolipoyl)lysine. Succinyl-CoA + Enzyme N6-(dihydrolipoyl)lysine <=> CoA + [Dihydrolipoyllysine-residue succinyltransferase] S-succinyldihydrolipoyllysine (R02570, EC 2.3.1.61). Catalysed by 2-oxoglutarate dehydrogenase E2 component (dihydrolipoamide succinyltransferase): sucB (GYO_2338).
(6) Enzyme N6-(dihydrolipoyl)lysine => Enzyme N6-(lipoyl)lysine. Enzyme N6-(dihydrolipoyl)lysine + NAD+ <=> Enzyme N6-(lipoyl)lysine + NADH + H+ (R07618, EC 1.8.1.4). Catalysed by dihydrolipoyl dehydrogenase: GYO_1078, GYO_1800, GYO_2651.
(7) Succinyl-CoA <=> Succinate. ATP + Succinate + CoA <=> ADP + Orthophosphate + Succinyl-CoA (R00405, EC 6.2.1.5). Catalysed by succinyl-CoA synthetase alpha subunit: GYO_1962; succinyl-CoA synthetase beta subunit: GYO_1961.
(8) Succinate <=> Fumarate. Quinone + Succinate <=> Hydroquinone + Fumarate (R02164, EC 1.3.5.1). Catalysed by succinate dehydrogenase flavoprotein subunit: GYO_3090; succinate dehydrogenase iron-sulfur subunit: GYO_3089; succinate dehydrogenase cytochrome b subunit: GYO_3091.
(9) Fumarate <=> (S)-Malate. (S)-Malate <=> Fumarate + H2O (R01082, EC 4.2.1.2). Catalysed by fumarate hydratase, class II: fumC (GYO_3609).
(10) (S)-Malate <=> Oxaloacetate. (S)-Malate + NAD+ <=> Oxaloacetate + NADH + H+ (R00342, EC 1.1.1.37). Catalysed by malate dehydrogenase: mdh (GYO_3164).

## Methylcitrate cycle (module M00982, complete in this genome)
(1) Oxaloacetate + Propanoyl-CoA <=> 2-Methylcitrate. 2-Methylcitrate + CoA <=> Propanoyl-CoA + Oxaloacetate + H2O (R00931, EC 2.3.3.5). Catalysed by 2-methylcitrate synthase: GYO_3166.
(2) 2-Methylcitrate => 2-Methyl-trans-aconitate. Reaction R11263. No gene is listed for this step.
(3) 2-Methyl-trans-aconitate => (Z)-But-2-ene-1,2,3-tricarboxylate. Reaction R11264. No gene is listed for this step.
Alternative to steps 2-3: 2-Methylcitrate => (Z)-But-2-ene-1,2,3-tricarboxylate. 2-Methylcitrate <=> (Z)-But-2-ene-1,2,3-tricarboxylate + H2O (R04424, EC 4.2.1.79). Catalysed by 2-methylcitrate dehydratase: mmgE (GYO_2658).
(4) (Z)-But-2-ene-1,2,3-tricarboxylate <=> (2S,3R)-3-Hydroxybutane-1,2,3-tricarboxylate. (2S,3R)-3-Hydroxybutane-1,2,3-tricarboxylate <=> (Z)-But-2-ene-1,2,3-tricarboxylate + H2O (R04425, EC 4.2.1.99). Catalysed by aconitate hydratase A / 2-methylisocitrate dehydratase: acnA.
(5) (2S,3R)-3-Hydroxybutane-1,2,3-tricarboxylate <=> Succinate. (2S,3R)-3-Hydroxybutane-1,2,3-tricarboxylate <=> Pyruvate + Succinate (R00409, EC 4.1.3.30). Catalysed by methylisocitrate lyase: yqiQ (GYO_2657).
(6) Succinate <=> Fumarate. Reaction R02164 (GYO_3090, GYO_3089, GYO_3091), as in step 8 of module M00009.
(7) Fumarate <=> (S)-Malate. Reaction R01082 (fumC), as in step 9 of module M00009.
(8) (S)-Malate <=> Oxaloacetate. Reaction R00342 (mdh), as in step 10 of module M00009.

## Formaldehyde assimilation, ribulose monophosphate pathway (module M00345, complete in this genome)
(1) D-Ribulose 5-phosphate + Formaldehyde <=> D-arabino-Hex-3-ulose 6-phosphate (R05338, EC 4.1.2.43). Catalysed by 3-hexulose-6-phosphate synthase: hxlA (GYO_0559).
(2) D-arabino-Hex-3-ulose 6-phosphate <=> D-Fructose 6-phosphate (R05339, EC 5.3.1.27). Catalysed by 6-phospho-3-hexuloisomerase: hxlB (GYO_0558).
(3) D-Fructose 6-phosphate => D-Fructose 1,6-bisphosphate. Reaction R00756 (pfkA), as in step 3 of module M00001.
(4) D-Fructose 1,6-bisphosphate <=> D-Glyceraldehyde 3-phosphate. Reaction R01068 (fba), as in step 4 of module M00001.

## Glycine cleavage system (module M00621, complete in this genome)
(1) Glycine + Lipoylprotein <=> [Protein]-S8-aminomethyldihydrolipoyllysine + CO2 (R03425, EC 1.4.4.2). Catalysed by glycine cleavage system P protein (glycine dehydrogenase) subunit 1: GYO_2716; glycine cleavage system P protein (glycine dehydrogenase) subunit 2: GYO_2715.
(2) [Protein]-S8-aminomethyldihydrolipoyllysine + Tetrahydrofolate <=> Dihydrolipoylprotein + 5,10-Methylenetetrahydrofolate + Ammonia (R04125, EC 2.1.2.10). Catalysed by glycine cleavage system T protein (aminomethyltransferase): gcvT (GYO_2717).
(3) Dihydrolipoylprotein => Lipoylprotein. Dihydrolipoylprotein + NAD+ <=> Lipoylprotein + NADH + H+ (R03815, EC 1.8.1.4). Catalysed by dihydrolipoyl dehydrogenase: GYO_1078, GYO_1800, GYO_2651.
(4) From the substrate of step 2: Glycine + Tetrahydrofolate => Ammonia + 5,10-Methylenetetrahydrofolate. Glycine + Tetrahydrofolate + NAD+ <=> 5,10-Methylenetetrahydrofolate + Ammonia + CO2 + NADH + H+ (R01221, EC 1.4.1.27). Catalysed by glycine cleavage system P protein (glycine dehydrogenase) subunit 1: GYO_2716; glycine cleavage system P protein (glycine dehydrogenase) subunit 2: GYO_2715; dihydrolipoyl dehydrogenase: GYO_1078, GYO_1800, GYO_2651; glycine cleavage system T protein (aminomethyltransferase): gcvT; glycine cleavage system H protein: gcvH (GYO_3582).

## Serine biosynthesis, glycerate-3P => serine (module M00020, complete in this genome)
(1) 3-Phospho-D-glycerate => 3-Phosphonooxypyruvate. 3-Phospho-D-glycerate + NAD+ <=> 3-Phosphonooxypyruvate + NADH + H+ (R01513, EC 1.1.1.95). Catalysed by D-3-phosphoglycerate dehydrogenase / 2-oxoglutarate reductase: GYO_2234, serA (GYO_2539).
(2) 3-Phosphonooxypyruvate => O-Phospho-L-serine. O-Phospho-L-serine + 2-Oxoglutarate <=> 3-Phosphonooxypyruvate + L-Glutamate (R04173, EC 2.6.1.52). Catalysed by phosphoserine aminotransferase: serC (GYO_1296).
(3) O-Phospho-L-serine => L-Serine. O-Phospho-L-serine + H2O <=> L-Serine + Orthophosphate (R00582, EC 3.1.3.3). Catalysed by phosphoserine phosphatase: GYO_3144.

## Cysteine biosynthesis, serine => cysteine (module M00021, complete in this genome)
(1) L-Serine => O-Acetyl-L-serine. L-Serine + Acetyl-CoA <=> O-Acetyl-L-serine + CoA (R00586, EC 2.3.1.30). Catalysed by serine O-acetyltransferase: cysE (GYO_0121).
(2) O-Acetyl-L-serine + Hydrogen sulfide => L-Cysteine. O-Acetyl-L-serine + Hydrogen sulfide <=> L-Cysteine + Acetate (R00897, EC 2.5.1.47). Catalysed by cysteine synthase: cysK (GYO_0086), GYO_3245.

## Phosphate acetyltransferase-acetate kinase pathway, acetyl-CoA => acetate (module M00579, complete in this genome)
(1) Acetyl-CoA <=> Acetyl phosphate. Acetyl-CoA + Orthophosphate <=> CoA + Acetyl phosphate (R00230, EC 2.3.1.8). Catalysed by phosphate acetyltransferase: pta (GYO_4152).
(2) Acetyl phosphate <=> Acetate. ATP + Acetate <=> ADP + Acetyl phosphate (R00315, EC 2.7.2.1). Catalysed by acetate kinase: ackA (GYO_3191).

## Reductive pentose phosphate cycle (Calvin cycle) (module M00165, partly present)
(1) CO2 + D-Ribulose 1,5-bisphosphate => 3-Phospho-D-glycerate. Reaction R00024. No gene is listed for this step.
(2) 3-Phospho-D-glycerate <=> 3-Phospho-D-glyceroyl phosphate. Reaction R01512 (pgk), as in step 7 of module M00001.
(3) 3-Phospho-D-glyceroyl phosphate <=> D-Glyceraldehyde 3-phosphate. Reaction R01061 (GYO_3718, GYO_3152), as in step 6 of module M00001. Alternatively: Reaction R01063 (GYO_3152), as in step 6 of module M00001.
(4) D-Glyceraldehyde 3-phosphate <=> Glycerone phosphate. Reaction R01015 (tpiA), as in step 5 of module M00001.
(5) D-Glyceraldehyde 3-phosphate + Glycerone phosphate <=> D-Fructose 1,6-bisphosphate. Reaction R01068 (fba), as in step 4 of module M00001.
(6) D-Fructose 1,6-bisphosphate => D-Fructose 6-phosphate. D-Fructose 1,6-bisphosphate + H2O <=> D-Fructose 6-phosphate + Orthophosphate (R00762, EC 3.1.3.11). Catalysed by fructose-1,6-bisphosphatase II: glpX (GYO_4086).
(7) D-Fructose 6-phosphate + D-Glyceraldehyde 3-phosphate <=> D-Erythrose 4-phosphate + D-Xylulose 5-phosphate. Reaction R01067 (tkt), as in step 8 of module M00004.
(8) D-Erythrose 4-phosphate + Glycerone phosphate => Sedoheptulose 1,7-bisphosphate. Sedoheptulose 1,7-bisphosphate <=> Glycerone phosphate + D-Erythrose 4-phosphate (R01829, EC 4.1.2.13). Catalysed by fructose-bisphosphate aldolase, class II: fba.
(9) From the product of step 7: D-Erythrose 4-phosphate + D-Fructose 6-phosphate <=> Sedoheptulose 7-phosphate + D-Glyceraldehyde 3-phosphate. Reaction R08575 (talC), as in step 7 of module M00004.
(10) From the product of step 8: Sedoheptulose 1,7-bisphosphate => Sedoheptulose 7-phosphate. Reaction R01845. No gene is listed for this step.
(11) Sedoheptulose 7-phosphate + D-Glyceraldehyde 3-phosphate <=> D-Ribose 5-phosphate + D-Xylulose 5-phosphate. Reaction R01641 (tkt), as in step 6 of module M00004.
(12) D-Ribose 5-phosphate <=> D-Ribulose 5-phosphate. Reaction R01056 (rpiB), as in step 5 of module M00004.
(13) From the product of step 11: D-Xylulose 5-phosphate <=> D-Ribulose 5-phosphate. Reaction R01529 (rpe), as in step 4 of module M00004.
(14) D-Ribulose 5-phosphate => D-Ribulose 1,5-bisphosphate. Reaction R01523. No gene is listed for this step.

## Semi-phosphorylative Entner-Doudoroff pathway, gluconate => glycerate-3P (module M00308, partly present)
(1) D-Gluconic acid => 2-Dehydro-3-deoxy-D-gluconate. Reaction R01538. No gene is listed for this step.
(2) 2-Dehydro-3-deoxy-D-gluconate => 2-Dehydro-3-deoxy-6-phospho-D-gluconate. ATP + 2-Dehydro-3-deoxy-D-gluconate <=> ADP + 2-Dehydro-3-deoxy-6-phospho-D-gluconate (R01541, EC 2.7.1.45). Catalysed by 2-dehydro-3-deoxygluconokinase: GYO_2436.
(3) 2-Dehydro-3-deoxy-6-phospho-D-gluconate <=> D-Glyceraldehyde 3-phosphate + Pyruvate (R05605, EC 4.1.2.14). Catalysed by 2-dehydro-3-deoxyphosphogluconate aldolase / (4S)-4-hydroxy-2-oxoglutarate aldolase: GYO_2435.
(4) D-Glyceraldehyde 3-phosphate <=> 3-Phospho-D-glyceroyl phosphate. Reaction R01061 (GYO_3718, GYO_3152), as in step 6 of module M00001. Alternatively: Reaction R01063 (GYO_3152), as in step 6 of module M00001.
(5) 3-Phospho-D-glyceroyl phosphate <=> 3-Phospho-D-glycerate. Reaction R01512 (pgk), as in step 7 of module M00001.

## Further reactions
Acetyl-CoA => Malonyl-CoA. ATP + Acetyl-CoA + HCO3- <=> ADP + Orthophosphate + Malonyl-CoA (R00742, EC 6.4.1.2). Catalysed by acetyl-CoA carboxylase, biotin carboxylase subunit: yngH (GYO_2193), accC (GYO_2694); acetyl-CoA carboxylase carboxyl transferase subunit alpha: accA (GYO_3173); acetyl-CoA carboxylase carboxyl transferase subunit beta: accD (GYO_3174); acetyl-CoA carboxylase biotin carboxyl carrier protein: yngXX (GYO_2192), accB (GYO_2695).
Propanoyl-CoA => (S)-Methylmalonyl-CoA. ATP + Propanoyl-CoA + HCO3- <=> ADP + Orthophosphate + (S)-Methylmalonyl-CoA (R01859, EC 6.4.1.3). Catalysed by propionyl-CoA carboxylase beta subunit: GYO_2637.
(S)-Methylmalonyl-CoA => (R)-Methylmalonyl-CoA. (R)-Methylmalonyl-CoA <=> (S)-Methylmalonyl-CoA (R02765, EC 5.1.99.1). Catalysed by methylmalonyl-CoA/ethylmalonyl-CoA epimerase: mce (GYO_2638).
Crotonoyl-CoA <=> (S)-3-Hydroxybutanoyl-CoA. (S)-3-Hydroxybutanoyl-CoA <=> Crotonoyl-CoA + H2O (R03026, EC 4.2.1.150). Catalysed by short-chain-enoyl-CoA hydratase: yngF (GYO_2190).
(S)-3-Hydroxybutanoyl-CoA <=> Acetoacetyl-CoA. (S)-3-Hydroxybutanoyl-CoA + NAD+ <=> Acetoacetyl-CoA + NADH + H+ (R01975, EC 1.1.1.35). Catalysed by 3-hydroxyacyl-CoA dehydrogenase: GYO_3586.
Acetoacetyl-CoA <=> Acetyl-CoA. 2 Acetyl-CoA <=> CoA + Acetoacetyl-CoA (R00238, EC 2.3.1.9). Catalysed by acetyl-CoA C-acetyltransferase: GYO_1337, mmgA (GYO_2662).
(2S)-Ethylmalonyl-CoA <=> (2R)-Ethylmalonyl-CoA (R09979, EC 5.1.99.1). Catalysed by methylmalonyl-CoA/ethylmalonyl-CoA epimerase: mce.
Pyruvate => Oxaloacetate. ATP + Pyruvate + HCO3- <=> ADP + Orthophosphate + Oxaloacetate (R00344, EC 6.4.1.1). Catalysed by pyruvate carboxylase: pyc (GYO_1828).
Hydrogen peroxide => Oxygen. 2 Hydrogen peroxide <=> Oxygen + 2 H2O (R00009, EC 1.11.1.6). Catalysed by catalase: katA (GYO_1168), katX (GYO_4264), GYO_4310.
Glycine => L-Serine. 5,10-Methylenetetrahydrofolate + Glycine + H2O <=> Tetrahydrofolate + L-Serine (R00945, EC 2.1.2.1). Catalysed by glycine hydroxymethyltransferase: GYO_4065.
(S)-Malate <=> Pyruvate. (S)-Malate + NAD+ <=> Pyruvate + CO2 + NADH + H+ (R00214, EC 1.1.1.38). Catalysed by malate dehydrogenase (oxaloacetate-decarboxylating): GYO_2591, GYO_3175, GYO_3236, GYO_4081.
Acetate => Acetyl-CoA. ATP + Acetate + CoA <=> AMP + Diphosphate + Acetyl-CoA (R00235, EC 6.2.1.1). Catalysed by acetyl-CoA synthetase: GYO_3202, GYO_3216.
10-Formyltetrahydrofolate => 5,10-Methenyltetrahydrofolate. 5,10-Methenyltetrahydrofolate + H2O <=> 10-Formyltetrahydrofolate + H+ (R01655, EC 3.5.4.9). Catalysed by methylenetetrahydrofolate dehydrogenase (NADP+) / methenyltetrahydrofolate cyclohydrolase: GYO_2691.
5,10-Methenyltetrahydrofolate => 5,10-Methylenetetrahydrofolate. 5,10-Methylenetetrahydrofolate + NADP+ <=> 5,10-Methenyltetrahydrofolate + NADPH (R01220, EC 1.5.1.5). Catalysed by methylenetetrahydrofolate dehydrogenase (NADP+) / methenyltetrahydrofolate cyclohydrolase: GYO_2691.
Propanoyl-CoA => Propenoyl-CoA. Electron-transferring flavoprotein + Propanoyl-CoA <=> Reduced electron-transferring flavoprotein + Propenoyl-CoA (R04432, EC 1.3.8.1). Catalysed by butyryl-CoA dehydrogenase: GYO_4096.
3-Oxopropanoate => Acetyl-CoA. 3-Oxopropanoate + CoA + NAD+ <=> Acetyl-CoA + CO2 + NADH + H+ (R00705, EC 1.2.1.18, 1.2.1.27). Catalysed by malonate-semialdehyde dehydrogenase (acetylating) / methylmalonate-semialdehyde dehydrogenase: mmsA (GYO_4383).
3-Oxopropanoate => Acetyl-CoA. 3-Oxopropanoate + CoA + NADP+ <=> Acetyl-CoA + CO2 + NADPH + H+ (R00706, EC 1.2.1.18). Catalysed by malonate-semialdehyde dehydrogenase (acetylating) / methylmalonate-semialdehyde dehydrogenase: mmsA.
Oxaloacetate => Phosphoenolpyruvate. ATP + Oxaloacetate <=> ADP + Phosphoenolpyruvate + CO2 (R00341, EC 4.1.1.49). Catalysed by phosphoenolpyruvate carboxykinase (ATP): pckA (GYO_3308).
D-Ribose 5-phosphate <=> 5-Phospho-alpha-D-ribose 1-diphosphate. ATP + D-Ribose 5-phosphate <=> AMP + 5-Phospho-alpha-D-ribose 1-diphosphate (R01049, EC 2.7.6.1). Catalysed by ribose-phosphate pyrophosphokinase: GYO_0062.
Pyruvate => Acetyl-CoA. Pyruvate + CoA + NAD+ <=> Acetyl-CoA + CO2 + NADH + H+ (R00209, EC 1.2.1.104). Catalysed by pyruvate dehydrogenase E1 component subunit alpha: pdhA (GYO_1797); pyruvate dehydrogenase E1 component subunit beta: GYO_1798; dihydrolipoyl dehydrogenase: GYO_1078, GYO_1800, GYO_2651; pyruvate dehydrogenase E2 component (dihydrolipoyllysine-residue acetyltransferase): GYO_1077, GYO_1799.
Butanoyl-CoA => Crotonoyl-CoA. Butanoyl-CoA + FAD <=> FADH2 + Crotonoyl-CoA (R01175, EC 1.3.8.1). Catalysed by butyryl-CoA dehydrogenase: GYO_4096.
(S)-3-Hydroxybutanoyl-CoA <=> Acetoacetyl-CoA. (S)-3-Hydroxybutanoyl-CoA + NADP+ <=> Acetoacetyl-CoA + NADPH + H+ (R01976, EC 1.1.1.157). Catalysed by 3-hydroxybutyryl-CoA dehydrogenase: mmgB (GYO_2661).
2-Oxoglutarate => Succinyl-CoA. 2-Oxoglutarate + CoA + NAD+ <=> Succinyl-CoA + CO2 + NADH + H+ (R08549, EC 1.2.1.105). Catalysed by 2-oxoglutarate dehydrogenase E1 component: sucA; dihydrolipoyl dehydrogenase: GYO_1078, GYO_1800, GYO_2651; 2-oxoglutarate dehydrogenase E2 component (dihydrolipoamide succinyltransferase): sucB.
alpha-D-Glucose 6-phosphate <=> beta-D-Fructose 6-phosphate (R02740, EC 5.3.1.9). Catalysed by glucose-6-phosphate isomerase: pgi.
L-Serine => Ammonia + Pyruvate. L-Serine <=> Pyruvate + Ammonia (R00220, EC 4.3.1.17, 4.3.1.19). Catalysed by L-serine dehydratase: sdaAB (GYO_1935), sdaAA (GYO_1936); threonine dehydratase: ilvA (GYO_2400).
Formate => CO2. Formate + NAD+ <=> H+ + CO2 + NADH (R00519, EC 1.17.1.9). Catalysed by formate dehydrogenase major subunit: GYO_1523, GYO_2962.
D-Gluconic acid => 6-Phospho-D-gluconate. ATP + D-Gluconic acid <=> ADP + 6-Phospho-D-gluconate (R01737, EC 2.7.1.12). Catalysed by gluconokinase: gntK (GYO_4409).
Formaldehyde => Formate. Formaldehyde + NAD+ + H2O <=> Formate + NADH + H+ (R00604, EC 1.2.1.46). Catalysed by glutathione-independent formaldehyde dehydrogenase: GYO_4433.
Formaldehyde => Formate. S-(Hydroxymethyl)glutathione + NAD+ <=> S-Formylglutathione + NADH + H+ (R06983, EC 1.1.1.284). Catalysed by S-(hydroxymethyl)glutathione dehydrogenase / alcohol dehydrogenase: adhB (GYO_2928).
Links beta-D-Glucose and D-Glucono-1,5-lactone. beta-D-Glucose + NAD+ <=> D-Glucono-1,5-lactone + NADH + H+ (R01520, EC 1.1.1.47). Catalysed by glucose 1-dehydrogenase: GYO_0485, GYO_0610.
Links beta-D-Glucose and D-Glucono-1,5-lactone. beta-D-Glucose + NADP+ <=> D-Glucono-1,5-lactone + NADPH + H+ (R01521, EC 1.1.1.47). Catalysed by glucose 1-dehydrogenase: GYO_0485, GYO_0610.

## Modules complete in this genome
Serine biosynthesis, glycerate-3P => serine (M00020)
Cysteine biosynthesis, serine => cysteine (M00021)
Formaldehyde assimilation, ribulose monophosphate pathway (M00345)
Citrate cycle, first carbon oxidation, oxaloacetate => 2-oxoglutarate (M00010)
Citrate cycle, second carbon oxidation, 2-oxoglutarate => oxaloacetate (M00011)
Glycolysis, core module involving three-carbon compounds (M00002)
Pentose phosphate pathway (Pentose phosphate cycle) (M00004)
PRPP biosynthesis, ribose-5P => PRPP (M00005)
Pentose phosphate pathway, oxidative phase, glucose-6P => ribulose-5P (M00006)
Glycolysis (Embden-Meyerhof pathway), glucose => pyruvate (M00001)
Pentose phosphate pathway, non-oxidative phase, fructose-6P => ribose-5P (M00007)
Citrate cycle (TCA cycle, Krebs cycle) (M00009)
Glycine cleavage system (M00621)
Phosphate acetyltransferase-acetate kinase pathway, acetyl-CoA => acetate (M00579)
Pyruvate oxidation, pyruvate => acetyl-CoA (M00307)
Methylcitrate cycle (M00982)
